Other glycan degradation - Bacillus pumilus MTCC B6033
KEGG pathway bpum00511
Organism: Bacillus pumilus MTCC B6033 (Prokaryotes > Bacteria > Bacilli > Bacillus)
Projected from a reference pathway through KEGG orthologs, so not all of it need apply to this organism.
Only part of this genome's gene assignments is listed here.
Class: Metabolism > Glycan biosynthesis and metabolism

Genes
* BW16_17255: beta-N-acetylhexosaminidase [K23989; EC 3.2.1.96]
